Metabolic pathways - Alloactinosynnema sp. L-07 (part 6 of 9)
KEGG pathway alo01100
Organism: Alloactinosynnema sp. L-07 (Prokaryotes > Bacteria > Actinomycetota > Alloactinosynnema)
Projected from a reference pathway through KEGG orthologs, so not all of it need apply to this organism.

Further reactions:
- Cobalt-precorrin 8 <=> Cobyrinate (R05814, EC 5.4.99.60). Catalysed by precorrin-8X/cobalt-precorrin-8 methylmutase: CRK57395.
- Cobyrinate <=> Cob(II)yrinate a,c diamide. Cobyrinate + 2 L-Glutamine + 2 ATP + 2 H2O <=> Cob(II)yrinate a,c diamide + 2 L-Glutamate + 2 ADP + 2 Orthophosphate (R05815, EC 6.3.5.11). Catalysed by cobyrinic acid a,c-diamide synthase: CRK57406.
- gamma-Tocopherol <=> alpha-Tocopherol. S-Adenosyl-L-methionine + gamma-Tocopherol <=> S-Adenosyl-L-homocysteine + alpha-Tocopherol (R07236, EC 2.1.1.95). Catalysed by tocopherol O-methyltransferase: CRK55118.
- delta-Tocopherol <=> beta-Tocopherol. delta-Tocopherol + S-Adenosyl-L-methionine <=> beta-Tocopherol + S-Adenosyl-L-homocysteine (R07504, EC 2.1.1.95). Catalysed by tocopherol O-methyltransferase: CRK55118.
- gamma-Tocotrienol <=> alpha-Tocotrienol. S-Adenosyl-L-methionine + gamma-Tocotrienol <=> S-Adenosyl-L-homocysteine + alpha-Tocotrienol (R10491, EC 2.1.1.95). Catalysed by tocopherol O-methyltransferase: CRK55118.
- delta-Tocotrienol <=> beta-Tocotrienol. S-Adenosyl-L-methionine + delta-Tocotrienol <=> S-Adenosyl-L-homocysteine + beta-Tocotrienol (R10492, EC 2.1.1.95). Catalysed by tocopherol O-methyltransferase: CRK55118.
- trans-Anhydromevalonate 5-phosphate <=> Isopentenyl phosphate. trans-Anhydromevalonate 5-phosphate <=> Isopentenyl phosphate + CO2 (R12895, EC 4.1.1.126). Catalysed by flavin prenyltransferase: CRK58160.
- Dolichyl phosphate D-mannose + [Protein]-L-serine <=> (Man)1 (Ser/Thr)1. Dolichyl phosphate D-mannose + [Protein]-L-serine <=> Dolichyl phosphate + G13027 (R07620, EC 2.4.1.109). Catalysed by dolichyl-phosphate-mannose-protein mannosyltransferase: CRK61475.
- 5-Oxopentanoate <=> Glutarate. 5-Oxopentanoate + NAD+ + H2O <=> Glutarate + NADH + H+ (R02401, EC 1.2.1.20). Catalysed by succinate-semialdehyde dehydrogenase / glutarate-semialdehyde dehydrogenase: CRK57957, CRK58394.
- (S)-2-Hydroxyglutarate <=> 2-Oxoglutarate. (S)-2-Hydroxyglutarate + Quinone <=> 2-Oxoglutarate + Hydroquinone (R12217, EC 1.1.5.13). Catalysed by (S)-2-hydroxyglutarate dehydrogenase: CRK60878.
- L-Lysine <=> D-Lysine (R00460, EC 5.1.1.10). Catalysed by amino-acid racemase: CRK62187.
- UDP-N-acetyl-alpha-D-glucosamine <=> UDP-3-O-(3-hydroxytetradecanoyl)-N-acetylglucosamine. (3R)-3-Hydroxytetradecanoyl-[acyl-carrier protein] + UDP-N-acetyl-alpha-D-glucosamine <=> Acyl-carrier protein + UDP-3-O-(3-hydroxytetradecanoyl)-N-acetylglucosamine (R04567, EC 2.3.1.129). Catalysed by UDP-N-acetylglucosamine acyltransferase: CRK60898.
- 2-Phosphoglycolate <=> Glycolate. 2-Phosphoglycolate + H2O <=> Glycolate + Orthophosphate (R01334, EC 3.1.3.18). Catalysed by phosphoglycolate phosphatase: CRK55949, CRK58550.
- Glycolate + Oxygen <=> Glyoxylate + Hydrogen peroxide (R00475, EC 1.1.3.15). Catalysed by glycolate dehydrogenase FAD-linked subunit: CRK55610, CRK60496.
- Glyoxylate + L-Glutamate <=> 2-Oxoglutarate + Glycine. Glycine + 2-Oxoglutarate <=> Glyoxylate + L-Glutamate (R00372, EC 2.6.1.44). Catalysed by alanine-glyoxylate transaminase / serine-glyoxylate transaminase / serine-pyruvate transaminase: CRK58092.
- Glyoxylate <=> Glycine. L-Alanine + Glyoxylate <=> Pyruvate + Glycine (R00369, EC 2.6.1.44). Catalysed by alanine-glyoxylate transaminase / serine-glyoxylate transaminase / serine-pyruvate transaminase: CRK58092.
- Malonyl-[acp] methyl ester <=> 3-Ketoglutaryl-[acp] methyl ester. Malonyl-[acp] methyl ester + Malonyl-[acyl-carrier protein] <=> 3-Ketoglutaryl-[acp] methyl ester + CO2 + Acyl-carrier protein (R10115, EC 2.3.1.179). Catalysed by 3-oxoacyl-[acyl-carrier-protein] synthase II: CRK55635, CRK62134.
- 3-Ketoglutaryl-[acp] methyl ester <=> 3-Hydroxyglutaryl-[acp] methyl ester. 3-Ketoglutaryl-[acp] methyl ester + NADPH + H+ <=> 3-Hydroxyglutaryl-[acp] methyl ester + NADP+ (R10116, EC 1.1.1.100). Catalysed by 3-oxoacyl-[acyl-carrier protein] reductase: CRK55088, CRK55096, CRK57340, CRK57773, CRK59818, CRK60599, CRK60886, CRK62128.
- Glutaryl-[acp] methyl ester <=> 3-Ketopimeloyl-[acp] methyl ester. Glutaryl-[acp] methyl ester + Malonyl-[acyl-carrier protein] <=> 3-Ketopimeloyl-[acp] methyl ester + CO2 + Acyl-carrier protein (R10119, EC 2.3.1.179). Catalysed by 3-oxoacyl-[acyl-carrier-protein] synthase II: CRK55635, CRK62134.
- 3-Ketopimeloyl-[acp] methyl ester <=> 3-Hydroxypimeloyl-[acp] methyl ester. 3-Ketopimeloyl-[acp] methyl ester + NADPH + H+ <=> 3-Hydroxypimeloyl-[acp] methyl ester + NADP+ (R10120, EC 1.1.1.100). Catalysed by 3-oxoacyl-[acyl-carrier protein] reductase: CRK55088, CRK55096, CRK57340, CRK57773, CRK59818, CRK60599, CRK60886, CRK62128.
- L-Prolyl-[pcp] <=> Pyrrole-2-carbonyl-[pcp]. L-Prolyl-[pcp] + 2 Electron-transferring flavoprotein <=> Pyrrole-2-carbonyl-[pcp] + 2 Reduced electron-transferring flavoprotein (R06747, EC 1.3.8.14). Catalysed by L-prolyl-PCP dehydrogenase: CRK58154, CRK58857, CRK62141.
- 4-Hydroxy-3-polyprenylbenzoate <=> 2-Polyprenylphenol. 2-Polyprenylphenol + CO2 <=> 4-Hydroxy-3-polyprenylbenzoate (R04985, EC 4.1.1.98). Catalysed by flavin prenyltransferase: CRK58160.
- 2-Polyprenyl-6-hydroxyphenol <=> 2-Polyprenyl-6-methoxyphenol. 2-Polyprenyl-6-hydroxyphenol + S-Adenosyl-L-methionine <=> 2-Polyprenyl-6-methoxyphenol + S-Adenosyl-L-homocysteine (R08769, EC 2.1.1.222). Catalysed by 2-polyprenyl-6-hydroxyphenyl methylase / 3-demethylubiquinone-9 3-methyltransferase: CRK55111.
- 2-Methoxy-6-all-trans-polyprenyl-1,4-benzoquinol <=> 5-Methoxy-2-methyl-3-(all-trans-polyprenyl)benzene-1,4-diol. S-Adenosyl-L-methionine + 2-Methoxy-6-all-trans-polyprenyl-1,4-benzoquinol <=> S-Adenosyl-L-homocysteine + 5-Methoxy-2-methyl-3-(all-trans-polyprenyl)benzene-1,4-diol (R09737, EC 2.1.1.201). Catalysed by demethylmenaquinone methyltransferase / 2-methoxy-6-polyprenyl-1,4-benzoquinol methylase: CRK60138.
- 3-Demethylubiquinol <=> Ubiquinol. S-Adenosyl-L-methionine + 3-Demethylubiquinol <=> S-Adenosyl-L-homocysteine + Ubiquinol (R12657, EC 2.1.1.64). Catalysed by 2-polyprenyl-6-hydroxyphenyl methylase / 3-demethylubiquinone-9 3-methyltransferase: CRK55111.
- UDP-glucose <=> UDP-glucuronate. UDP-glucose + H2O + 2 NAD+ <=> UDP-glucuronate + 2 NADH + 2 H+ (R00286, EC 1.1.1.22). Catalysed by UDPglucose 6-dehydrogenase: CRK60311.
- (Z)-But-2-ene-1,2,3-tricarboxylate <=> (2S,3R)-3-Hydroxybutane-1,2,3-tricarboxylate. (2S,3R)-3-Hydroxybutane-1,2,3-tricarboxylate <=> (Z)-But-2-ene-1,2,3-tricarboxylate + H2O (R04425, EC 4.2.1.99). Catalysed by aconitate hydratase A / 2-methylisocitrate dehydratase: CRK56194.
- (6Z,9Z,12Z,15Z,18Z,21Z)-Tetracosahexaenoyl-CoA => (2E,6Z,9Z,12Z,15Z,18Z,21Z)-Tetracosaheptaenoyl-CoA. (6Z,9Z,12Z,15Z,18Z,21Z)-Tetracosahexaenoyl-CoA + Oxygen <=> (2E,6Z,9Z,12Z,15Z,18Z,21Z)-Tetracosaheptaenoyl-CoA + Hydrogen peroxide (R07934, EC 1.3.3.6). Catalysed by acyl-CoA oxidase: CRK58445.
- (6Z,9Z,12Z,15Z,18Z)-Tetracosapentaenoyl-CoA => (2E,6Z,9Z,12Z,15Z,18Z)-Tetracosahexaenoyl-CoA. (6Z,9Z,12Z,15Z,18Z)-Tetracosapentaenoyl-CoA + Oxygen <=> (2E,6Z,9Z,12Z,15Z,18Z)-Tetracosahexaenoyl-CoA + Hydrogen peroxide (R07950, EC 1.3.3.6). Catalysed by acyl-CoA oxidase: CRK58445.
- Indoleglycerol phosphate <=> Indole. Indoleglycerol phosphate <=> Indole + D-Glyceraldehyde 3-phosphate (R02340, EC 4.2.1.20). Catalysed by tryptophan synthase alpha chain: CRK58152, CRK58798, CRK62139; tryptophan synthase beta chain: CRK58799; tryptophan synthase beta chain: CRK57994, CRK58156, CRK58855.
- Acetate <=> Acetyl-CoA. ATP + Acetate + CoA <=> AMP + Diphosphate + Acetyl-CoA (R00235, EC 6.2.1.1). Catalysed by acetyl-CoA synthetase: CRK57270, CRK61064.
- 2-Aminomuconate semialdehyde <=> 2-Aminomuconate. 2-Aminomuconate semialdehyde + NAD+ + H2O <=> 2-Aminomuconate + H+ + NADH (R03889, EC 1.2.1.32). Catalysed by aminomuconate-semialdehyde/2-hydroxymuconate-6-semialdehyde dehydrogenase: CRK56596.
- 5,10-Methylenetetrahydrofolate <=> 5-Methyltetrahydrofolate. 5-Methyltetrahydrofolate + NAD+ <=> 5,10-Methylenetetrahydrofolate + NADH + H+ (R07168, EC 1.5.1.54). Catalysed by methylenetetrahydrofolate reductase (NADH): CRK55730.
- 2-Oxo-3-hydroxy-4-phosphobutanoate <=> O-Phospho-4-hydroxy-L-threonine. O-Phospho-4-hydroxy-L-threonine + 2-Oxoglutarate <=> 2-Oxo-3-hydroxy-4-phosphobutanoate + L-Glutamate (R05085, EC 2.6.1.52). Catalysed by phosphoserine aminotransferase: CRK61329.
- Pyridoxine phosphate <=> Pyridoxal phosphate. Pyridoxine phosphate + Oxygen <=> Hydrogen peroxide + Pyridoxal phosphate (R00278, EC 1.4.3.5). Catalysed by pyridoxamine 5'-phosphate oxidase: CRK61336.
- L-4-Hydroxyphenylglycine + L-Arginine + L-Serine <=> Nocardicin G. 5 ATP + 3 L-4-Hydroxyphenylglycine + L-Arginine + L-Serine + H2O <=> 5 AMP + 5 Diphosphate + Nocardicin G + L-4-Hydroxyphenylglycyl-L-arginine (R10880). Catalysed by MbtH protein: CRK56683, CRK56724, CRK56737, CRK57301, CRK58145, CRK58228.
- O-Phospho-L-serine <=> N-[(2S)-2-Amino-2-carboxyethyl]-L-glutamate. O-Phospho-L-serine + L-Glutamate <=> N-[(2S)-2-Amino-2-carboxyethyl]-L-glutamate + Orthophosphate (R11705, EC 2.5.1.140). Catalysed by N-(2-amino-2-carboxyethyl)-L-glutamate synthase: CRK56740, CRK57302.
- Cadaverine <=> 5-Aminopentanal. Cadaverine + 2-Oxoglutarate <=> 5-Aminopentanal + L-Glutamate (R12214, EC 2.6.1.82). Catalysed by putrescine aminotransferase: CRK58238.
- Thiamin monophosphate <=> Thiamine. Thiamin monophosphate + H2O <=> Thiamine + Orthophosphate (R02135, EC 3.1.3.100). Catalysed by ribosome biogenesis GTPase / thiamine phosphate phosphatase: CRK59694.
- 2-trans,6-trans-Farnesal <=> Farnesoic acid. 2-trans,6-trans-Farnesal + NAD+ + H2O <=> Farnesoic acid + NADH + H+ (R08146, EC 1.2.1.3). Catalysed by aldehyde dehydrogenase (NAD+): CRK55372, CRK59560, CRK59835.
- (S)-Malate <=> Glyoxylate. (S)-Malate + CoA <=> Acetyl-CoA + H2O + Glyoxylate (R00472, EC 2.3.3.9). Catalysed by malate synthase: CRK58644.
- Maleic acid <=> Fumarate (R01087, EC 5.2.1.1). Catalysed by maleate isomerase: CRK58853.
- Starch <=> Maltodextrin. Starch + n H2O <=> (n+1) Maltodextrin (R11261, EC 3.2.1.68). Catalysed by isoamylase: CRK58944.
- L-Threonine <=> 2-Oxobutanoate. L-Threonine <=> 2-Oxobutanoate + Ammonia (R00996, EC 4.3.1.19). Catalysed by threonine dehydratase: CRK58905.
- L-Cystathionine <=> L-Cysteine. L-Cystathionine + H2O <=> L-Cysteine + Ammonia + 2-Oxobutanoate (R01001, EC 4.4.1.1). Catalysed by cystathionine gamma-lyase: CRK58726.
- 7,8-Dihydroneopterin 3'-triphosphate <=> 6-Pyruvoyltetrahydropterin. 7,8-Dihydroneopterin 3'-triphosphate <=> 6-Pyruvoyltetrahydropterin + Triphosphate (R04286, EC 4.2.3.12). Catalysed by 6-pyruvoyltetrahydropterin/6-carboxytetrahydropterin synthase: CRK55219, CRK55238.
- Very-long-chain acyl-CoA <=> Very-long-chain alpha-carboxyacyl-CoA. ATP + Very-long-chain acyl-CoA + HCO3- <=> ADP + Orthophosphate + Very-long-chain alpha-carboxyacyl-CoA (R13256, EC 6.4.1.-). Catalysed by acetyl-CoA/propionyl-CoA/long-chain acyl-CoA carboxylase, biotin carboxylase, biotin carboxyl carrier protein: CRK59801; propionyl-CoA/long-chain acyl-CoA carboxylase carboxyl transferase subunit: CRK59782; acyl-CoA carboxylase epsilon subunit: CRK59783.
- Propanoyl-CoA <=> Propenoyl-CoA. Propanoyl-CoA + Oxygen <=> Propenoyl-CoA + Hydrogen peroxide (R12356, EC 1.3.3.6). Catalysed by acyl-CoA oxidase: CRK58445.
- 3-Oxopropanoate <=> Acetyl-CoA. 3-Oxopropanoate + CoA + NAD+ <=> Acetyl-CoA + CO2 + NADH + H+ (R00705, EC 1.2.1.18, 1.2.1.27). Catalysed by malonate-semialdehyde dehydrogenase (acetylating) / methylmalonate-semialdehyde dehydrogenase: CRK55934.
- 3-Oxopropanoate <=> Acetyl-CoA. 3-Oxopropanoate + CoA + NADP+ <=> Acetyl-CoA + CO2 + NADPH + H+ (R00706, EC 1.2.1.18). Catalysed by malonate-semialdehyde dehydrogenase (acetylating) / methylmalonate-semialdehyde dehydrogenase: CRK55934.
- N-Acylsphingosine <=> Sphingosine. N-Acylsphingosine + H2O <=> Fatty acid + Sphingosine (R01494, EC 3.5.1.23). Catalysed by neutral ceramidase: CRK61939.
- (S)-Hemiketal <=> (S)-DNPA. (S)-Hemiketal <=> (S)-DNPA + H2O (R09308, EC 4.2.1.-). Catalysed by dehydratase: CRK55529.
- L-Xylulose 5-phosphate <=> L-Ribulose 5-phosphate. L-Ribulose 5-phosphate <=> L-Xylulose 5-phosphate (R03244, EC 5.1.3.22). Catalysed by L-ribulose-5-phosphate 3-epimerase: CRK59494.
- Acetoacetate <=> (R)-3-Hydroxybutanoate. (R)-3-Hydroxybutanoate + NAD+ <=> Acetoacetate + NADH + H+ (R01361, EC 1.1.1.30). Catalysed by 3-hydroxybutyrate dehydrogenase: CRK60282.
- dTDP-3-methyl-4-oxo-2,6-dideoxy-D-glucose <=> dTDP-3-methyl-4-oxo-2,6-dideoxy-L-allose (R08934, EC 5.1.3.-). Catalysed by 5-epimerase: CRK59671.
- dTDP-4-oxo-2,6-dideoxy-D-allose <=> dTDP-4-oxo-2,6-dideoxy-L-mannose (R06433, EC 5.1.3.-). Catalysed by 5-epimerase: CRK59671.
- GTP <=> (8S)-3',8-Cyclo-7,8-dihydroguanosine 5'-triphosphate. GTP + S-Adenosyl-L-methionine + Reduced acceptor <=> (8S)-3',8-Cyclo-7,8-dihydroguanosine 5'-triphosphate + 5'-Deoxyadenosine + L-Methionine + Acceptor (R09394, EC 4.1.99.22). Catalysed by GTP 3',8-cyclase: CRK61290.
- (8S)-3',8-Cyclo-7,8-dihydroguanosine 5'-triphosphate <=> Precursor Z. (8S)-3',8-Cyclo-7,8-dihydroguanosine 5'-triphosphate + H2O <=> Precursor Z + Diphosphate (R11372, EC 4.6.1.17). Catalysed by cyclic pyranopterin monophosphate synthase: CRK61284.
- Adenylated molybdopterin <=> Molybdoenzyme molybdenum cofactor. Adenylated molybdopterin + Molybdate <=> Molybdoenzyme molybdenum cofactor + AMP + H2O (R09735, EC 2.10.1.1). Catalysed by molybdopterin molybdotransferase: CRK61256, CRK61440.
- L-Serine <=> Pyruvate. L-Serine <=> Pyruvate + Ammonia (R00220, EC 4.3.1.17, 4.3.1.19). Catalysed by L-serine dehydratase: CRK58315; threonine dehydratase: CRK58905.
- 3-Aminopropanal <=> beta-Alanine. 3-Aminopropanal + NAD+ + H2O <=> beta-Alanine + NADH + H+ (R00904, EC 1.2.1.3). Catalysed by aldehyde dehydrogenase (NAD+): CRK55372, CRK59560, CRK59835.
- 8-Amino-7-(carboxyamino)nonanoate <=> Dethiobiotin. 8-Amino-7-(carboxyamino)nonanoate + ATP <=> Dethiobiotin + ADP + Orthophosphate (R12934, EC 6.3.3.3). Catalysed by dethiobiotin synthetase: CRK58863.
- UDP-N-acetyl-alpha-D-glucosamine <=> UDP-N-acetyl-2-amino-2-deoxy-D-glucuronate. UDP-N-acetyl-alpha-D-glucosamine + 2 NAD+ + H2O <=> UDP-N-acetyl-2-amino-2-deoxy-D-glucuronate + 2 NADH + 2 H+ (R00421, EC 1.1.1.136). Catalysed by UDP-N-acetyl-D-glucosamine dehydrogenase: CRK59503.
- UDP-2-acetamido-3-amino-2,3-dideoxy-alpha-D-glucuronate <=> UDP-2,3-diacetamido-2,3-dideoxy-alpha-D-glucuronate. Acetyl-CoA + UDP-2-acetamido-3-amino-2,3-dideoxy-alpha-D-glucuronate <=> CoA + UDP-2,3-diacetamido-2,3-dideoxy-alpha-D-glucuronate (R10100, EC 2.3.1.201). Catalysed by UDP-2-acetamido-3-amino-2,3-dideoxy-glucuronate N-acetyltransferase: CRK60328.
- GDP-4-dehydro-6-deoxy-D-mannose <=> GDP-4-amino-4,6-dideoxy-alpha-D-mannose. GDP-4-amino-4,6-dideoxy-alpha-D-mannose + 2-Oxoglutarate <=> GDP-4-dehydro-6-deoxy-D-mannose + L-Glutamate (R10460, EC 2.6.1.102). Catalysed by perosamine synthetase: CRK60879, CRK60884.
- 1D-myo-Inositol 3-phosphate <=> myo-Inositol. 1D-myo-Inositol 3-phosphate + H2O <=> myo-Inositol + Orthophosphate (R01187, EC 3.1.3.25). Catalysed by myo-inositol-1(or 4)-monophosphatase: CRK55230, CRK55240, CRK55832, CRK60141.
- L-Tyrosine <=> 3,4-Dihydroxy-L-phenylalanine. L-Tyrosine + Oxygen <=> 3,4-Dihydroxy-L-phenylalanine + H2O (R00731, EC 1.14.18.1). Catalysed by tyrosinase: CRK59534.
- cis,cis-Muconate <=> (S)-5-Oxo-2,5-dihydrofuran-2-acetate (R06989, EC 5.5.1.1). Catalysed by muconate cycloisomerase: CRK57928.
- sn-Glycerol 3-phosphate <=> 1-Acyl-sn-glycerol 3-phosphate. sn-Glycerol 3-phosphate + Acyl-CoA <=> 1-Acyl-sn-glycerol 3-phosphate + CoA (R00851, EC 2.3.1.15). Catalysed by glycerol-3-phosphate O-acyltransferase: CRK56122.
- 1-Acyl-sn-glycerol 3-phosphate <=> Phosphatidate. Phosphatidate + CoA <=> 1-Acyl-sn-glycerol 3-phosphate + Acyl-CoA (R02241, EC 2.3.1.51). Catalysed by 1-acyl-sn-glycerol-3-phosphate acyltransferase: CRK55714, CRK57584, CRK61687.
- 1,2-Diacyl-sn-glycerol <=> Triacylglycerol. Triacylglycerol + CoA <=> 1,2-Diacyl-sn-glycerol + Acyl-CoA (R02251, EC 2.3.1.20). Catalysed by wax synthase / diacylglycerol O-acyltransferase: CRK55723, CRK56119, CRK59586, CRK59701.
- 2-Hydroxy-5-methyl-1-naphthoate <=> 2,7-Dihydroxy-5-methyl-1-naphthoate. 2-Hydroxy-5-methyl-1-naphthoate + 2 Reduced ferredoxin + 2 H+ + Oxygen <=> 2,7-Dihydroxy-5-methyl-1-naphthoate + 2 Oxidized ferredoxin + H2O (R10796, EC 1.14.15.31). Catalysed by 2-hydroxy-5-methyl-1-naphthoate 7-hydroxylase: CRK59466.
- 3-Hydroxy-6,7,8-trimethoxy-2-naphthoate <=> 3-Hydroxy-7,8-dimethoxy-6-isopropoxy-2-naphthoate (R11389). Catalysed by radical SAM C-methyltransferase: CRK61978.
- dTDP-3-oxo-4,6-dideoxy-D-glucose <=> dTDP-3-amino-3,4,6-trideoxy-D-glucose. dTDP-3-oxo-4,6-dideoxy-D-glucose + L-Glutamate <=> dTDP-3-amino-3,4,6-trideoxy-D-glucose + 2-Oxoglutarate (R06426, EC 2.6.1.106). Catalysed by dTDP-3-amino-2,3,6-trideoxy-4-keto-D-glucose/dTDP-3-amino-3,4,6-trideoxy-alpha-D-glucose/dTDP-2,6-dideoxy-D-kanosamine transaminase: CRK56086.
- dTDP-3-oxo-2,6-dideoxy-D-glucose <=> dTDP-2,6-dideoxy-D-kanosamine (R08928). Catalysed by dTDP-3-amino-2,3,6-trideoxy-4-keto-D-glucose/dTDP-3-amino-3,4,6-trideoxy-alpha-D-glucose/dTDP-2,6-dideoxy-D-kanosamine transaminase: CRK56086.
- cis-4-Hydroxy-D-proline <=> 1-Pyrroline-4-hydroxy-2-carboxylate. cis-4-Hydroxy-D-proline + Acceptor <=> 1-Pyrroline-4-hydroxy-2-carboxylate + Reduced acceptor (R11428, EC 1.5.99.-). Catalysed by D-hydroxyproline dehydrogenase subunit beta: CRK56014; D-hydroxyproline dehydrogenase subunit alpha: CRK56016.
- 1-Pyrroline-4-hydroxy-2-carboxylate <=> 2,5-Dioxopentanoate. 1-Pyrroline-4-hydroxy-2-carboxylate + H2O <=> 2,5-Dioxopentanoate + Ammonia (R02280, EC 3.5.4.22). Catalysed by 1-pyrroline-4-hydroxy-2-carboxylate deaminase: CRK56017.
- 2,5-Dioxopentanoate <=> 2-Oxoglutarate. 2,5-Dioxopentanoate + NADP+ + H2O <=> 2-Oxoglutarate + NADPH + H+ (R00264, EC 1.2.1.3). Catalysed by aldehyde dehydrogenase (NAD+): CRK55372, CRK59560, CRK59835.
- delta-Carotene <=> alpha-Carotene (R06962, EC 5.5.1.19). Catalysed by lycopene beta-cyclase: CRK56378.
- Prephenate <=> 3-(4-Hydroxyphenyl)pyruvate. Prephenate + NAD+ <=> 3-(4-Hydroxyphenyl)pyruvate + CO2 + NADH + H+ (R01728, EC 1.3.1.12). Catalysed by prephenate dehydrogenase: CRK60969.
- (R)-2-Aza-beta-tyrosyl-[pcp] <=> (R)-2-Aza-3-chloro-beta-tyrosyl-[pcp]. (R)-2-Aza-beta-tyrosyl-[pcp] + FADH2 + Cl- + Oxygen + H+ <=> (R)-2-Aza-3-chloro-beta-tyrosyl-[pcp] + FAD + 2 H2O (R11393, EC 1.14.19.-). Catalysed by flavin reductase: CRK57496.
- L-Ornithine <=> D-Ornithine (R00672, EC 5.1.1.10). Catalysed by amino-acid racemase: CRK62187.
- L-Arogenate <=> L-Phenylalanine. L-Arogenate <=> L-Phenylalanine + H2O + CO2 (R00691, EC 4.2.1.51). Catalysed by prephenate dehydratase: CRK60853.
- L-Glutamate 5-semialdehyde <=> L-Glutamate. L-Glutamate 5-semialdehyde + NADP+ + H2O <=> L-Glutamate + NADPH + H+ (R13148, EC 1.2.1.88). Catalysed by 1-pyrroline-5-carboxylate dehydrogenase: CRK59699.
- O-Acetyl-L-serine + Hydrogen sulfide <=> L-Cysteine. O-Acetyl-L-serine + Hydrogen sulfide <=> L-Cysteine + Acetate (R00897, EC 2.5.1.47). Catalysed by cysteine synthase: CRK60174.
- L-Ornithine <=> Putrescine. L-Ornithine <=> Putrescine + CO2 (R00670, EC 4.1.1.17). Catalysed by ornithine decarboxylase: CRK58340.
- Betaine aldehyde <=> Betaine. Betaine aldehyde + NAD+ + H2O <=> Betaine + NADH + 2 H+ (R02565, EC 1.2.1.8). Catalysed by betaine-aldehyde dehydrogenase: CRK61868.
- Betaine aldehyde <=> Betaine. Betaine aldehyde + NADP+ + H2O <=> Betaine + NADPH + 2 H+ (R02566, EC 1.2.1.8). Catalysed by betaine-aldehyde dehydrogenase: CRK61868.
- Starch <=> D-Glucose 1-phosphate. Starch + Orthophosphate <=> Amylose + D-Glucose 1-phosphate (R02111, EC 2.4.1.1). Catalysed by glycogen phosphorylase: CRK58955.
- D-Arginine <=> 5-Guanidino-2-oxopentanoate. D-Arginine + Acceptor + H2O <=> 5-Guanidino-2-oxopentanoate + Ammonia + Reduced acceptor (R11018, EC 1.4.99.6). Catalysed by D-arginine dehydrogenase: CRK55609.
- UDP-N-acetyl-alpha-D-glucosamine <=> UDP-N-acetyl-D-mannosamine (R00420, EC 5.1.3.14). Catalysed by UDP-N-acetylglucosamine 2-epimerase (non-hydrolysing): CRK57413, CRK62176.
- UDP-alpha-D-galactose <=> UDP-alpha-D-galactofuranose (R00505, EC 5.4.99.9). Catalysed by UDP-galactopyranose mutase: CRK60906.
- Hexadecanoic acid <=> Palmitoyl-CoA. ATP + Hexadecanoic acid + CoA <=> AMP + Palmitoyl-CoA + Diphosphate (R01280, EC 6.2.1.3). Catalysed by long-chain-fatty-acid---CoA ligase: CRK55705, CRK59408, CRK59574, CRK60206, CRK61377.
- Ubiquinone + NADH + H+ => Ubiquinol + NAD+. Ubiquinone + NADH + H+ + 4 H+ <=> Ubiquinol + NAD+ + 4 H+ (R11945, EC 7.1.1.2). Catalysed by NADH-quinone oxidoreductase subunit A: CRK60130; NADH-quinone oxidoreductase subunit B: CRK60129; NADH-quinone oxidoreductase subunit C: CRK60128; NADH-quinone oxidoreductase subunit D: CRK60127; NADH-quinone oxidoreductase subunit E: CRK60126; NADH-quinone oxidoreductase subunit F: CRK60125; NADH-quinone oxidoreductase subunit G: CRK60124; NADH-quinone oxidoreductase subunit H: CRK60123; NADH-quinone oxidoreductase subunit I: CRK60122; NADH-quinone oxidoreductase subunit J: CRK60121; NADH-quinone oxidoreductase subunit K: CRK60120; NADH-quinone oxidoreductase subunit L: CRK59654, CRK60119; NADH-quinone oxidoreductase subunit M: CRK60118; NADH-quinone oxidoreductase subunit N: CRK60117.
- D-Ribose 5-phosphate <=> 5-Phospho-alpha-D-ribose 1-diphosphate. ATP + D-Ribose 5-phosphate <=> AMP + 5-Phospho-alpha-D-ribose 1-diphosphate (R01049, EC 2.7.6.1). Catalysed by ribose-phosphate pyrophosphokinase: CRK61503.
- D-Ribose 5-phosphate + D-Glyceraldehyde 3-phosphate + L-Glutamine <=> Pyridoxal phosphate. D-Ribose 5-phosphate + D-Glyceraldehyde 3-phosphate + L-Glutamine <=> Pyridoxal phosphate + L-Glutamate + 3 H2O + Orthophosphate (R10089, EC 4.3.3.6). Catalysed by pyridoxal 5'-phosphate synthase pdxS subunit: CRK58130; pyridoxal 5'-phosphate synthase pdxT subunit: CRK58124.
- 2-Oxoadipate <=> Glutaryl-CoA. 2-Oxoadipate + CoA + NAD+ <=> Glutaryl-CoA + CO2 + NADH + H+ (R01933, EC 1.2.1.-). Catalysed by dihydrolipoyl dehydrogenase: CRK55660, CRK58309.
- Cadaverine <=> N-Hydroxycadaverine. Cadaverine + FADH2 + Oxygen <=> N-Hydroxycadaverine + FAD + H2O (R13598, EC 1.14.13.-). Catalysed by putrescine/cadaverine/1,3-diaminopropane N-hydroxylase: CRK55946.
- Malonyl-[acyl-carrier protein] + Hexadecanoyl-[acp] <=> 3-Oxostearoyl-[acp]. Hexadecanoyl-[acp] + Malonyl-[acyl-carrier protein] <=> 3-Oxostearoyl-[acp] + Acyl-carrier protein + CO2 (R07762, EC 2.3.1.179). Catalysed by 3-oxoacyl-[acyl-carrier-protein] synthase II: CRK55635, CRK62134.
- 3-Oxostearoyl-[acp] <=> (3R)-3-Hydroxyoctadecanoyl-[acyl-carrier protein]. 3-Oxostearoyl-[acp] + NADPH + H+ <=> (3R)-3-Hydroxyoctadecanoyl-[acyl-carrier protein] + NADP+ (R07763, EC 1.1.1.100). Catalysed by 3-oxoacyl-[acyl-carrier protein] reductase: CRK55088, CRK55096, CRK57340, CRK57773, CRK59818, CRK60599, CRK60886, CRK62128.
- Retinol <=> Retinal. Retinol + NAD+ <=> Retinal + NADH + H+ (R02124, EC 1.1.1.1). Catalysed by S-(hydroxymethyl)glutathione dehydrogenase / alcohol dehydrogenase: CRK58325.
- Acyl-carrier protein <=> Pantetheine 4'-phosphate. Acyl-carrier protein + H2O <=> Pantetheine 4'-phosphate + Apo-[acyl-carrier protein] (R01623, EC 3.1.4.14). Catalysed by [acyl-carrier-protein] phosphodiesterase: CRK58278.
- Malonyl-CoA <=> 3-Hydroxyhexadeca-4,6,8,10,12,14-hexaenoyl-[acp]. 8 Malonyl-CoA + 7 NADPH + 7 H+ + Acyl-carrier protein <=> 3-Hydroxyhexadeca-4,6,8,10,12,14-hexaenoyl-[acp] + 8 CoA + 8 CO2 + 6 H2O + 7 NADP+ (R11435). Catalysed by enediyne polyketide synthase: CRK57498.
- Acetoacetyl-CoA <=> Acetoacetate. Succinyl-CoA + Acetoacetate <=> Succinate + Acetoacetyl-CoA (R00410, EC 2.8.3.5). Catalysed by 3-oxoacid CoA-transferase subunit A: CRK60944; 3-oxoacid CoA-transferase subunit B: CRK60943.
- Acetoacetyl-CoA <=> (S)-3-Hydroxybutanoyl-CoA. (S)-3-Hydroxybutanoyl-CoA + NADP+ <=> Acetoacetyl-CoA + NADPH + H+ (R01976, EC 1.1.1.157). Catalysed by 3-hydroxybutyryl-CoA dehydrogenase: 3-hydroxybutyryl-CoA.
- (S)-3-Hydroxybutanoyl-CoA <=> (R)-3-Hydroxybutanoyl-CoA (R03276, EC 5.1.2.3). Catalysed by 3-hydroxyacyl-CoA dehydrogenase / enoyl-CoA hydratase / 3-hydroxybutyryl-CoA epimerase: CRK55962.
- (R)-3-Hydroxybutanoyl-CoA <=> Poly-beta-hydroxybutyrate. n (R)-3-Hydroxybutanoyl-CoA <=> Poly-beta-hydroxybutyrate + n CoA (R04254, EC 2.3.1.304). Catalysed by poly[(R)-3-hydroxyalkanoate] polymerase subunit PhaC: CRK55519, CRK59628.
- Butanoyl-CoA <=> Crotonoyl-CoA. Butanoyl-CoA + NADP+ <=> Crotonoyl-CoA + NADPH + H+ (R09738, EC 1.3.1.86). Catalysed by crotonyl-CoA reductase: CRK58980.
- 3-Oxopropanoate <=> beta-Alanine. beta-Alanine + 2-Oxoglutarate <=> 3-Oxopropanoate + L-Glutamate (R00908, EC 2.6.1.19). Catalysed by 4-aminobutyrate aminotransferase: CRK55933.
- Methylmalonate <=> (R)-Methylmalonyl-CoA. Methylmalonate + CoA + ATP <=> (R)-Methylmalonyl-CoA + AMP + Diphosphate (R03383, EC 6.2.1.-). Catalysed by malonyl-CoA/methylmalonyl-CoA synthetase: CRK59959.
- Propanoyl-CoA <=> 2-Methylacetoacetyl-CoA. Propanoyl-CoA + Acetyl-CoA <=> CoA + 2-Methylacetoacetyl-CoA (R00927, EC 2.3.1.16). Catalysed by acetyl-CoA acyltransferase: CRK55865, CRK56511.
- Propanoyl-CoA <=> Enzyme N6-(S-propyldihydrolipoyl)lysine. Propanoyl-CoA + Enzyme N6-(dihydrolipoyl)lysine <=> CoA + Enzyme N6-(S-propyldihydrolipoyl)lysine (R10998, EC 2.3.1.168). Catalysed by 2-oxoisovalerate dehydrogenase E2 component (dihydrolipoyl transacylase): CRK60589.
- 2,5-Dichloro-4-oxohex-2-enedioate <=> 2,5-Dichloro-carboxymethylenebut-2-en-4-olide. 2,5-Dichloro-carboxymethylenebut-2-en-4-olide + H2O <=> 2,5-Dichloro-4-oxohex-2-enedioate (R06835, EC 3.1.1.45). Catalysed by carboxymethylenebutenolidase: CRK57850, CRK60942.
- L-Glutamate <=> L-Glutamine. L-Glutamine + H2O <=> L-Glutamate + Ammonia (R00256, EC 3.5.1.2, 6.3.5.5). Catalysed by glutaminase: CRK59539; carbamoyl-phosphate synthase large subunit: CRK58062; carbamoyl-phosphate synthase small subunit: CRK58063; phosphoribosylformylglycinamidine synthase subunit PurQ / glutaminase: CRK60446.
- L-Glutamate <=> D-Glutamate (R00260, EC 5.1.1.3). Catalysed by glutamate racemase: CRK62189.
- 2-Oxoglutarate <=> L-Glutamate. 2 L-Glutamate + NADP+ <=> L-Glutamine + 2-Oxoglutarate + NADPH + H+ (R00114, EC 1.4.1.13). Catalysed by glutamate synthase (NADPH) large chain: CRK58293, CRK58794; glutamate synthase (NADPH) small chain: CRK58294, CRK58793.
- L-Glutamate <=> (S)-1-Pyrroline-5-carboxylate. (S)-1-Pyrroline-5-carboxylate + NAD+ + 2 H2O <=> L-Glutamate + NADH + H+ (R00707, EC 1.2.1.88). Catalysed by 1-pyrroline-5-carboxylate dehydrogenase: CRK59699.
- 2-Oxoglutarate <=> L-Glutamate. L-Glutamate + NAD+ + H2O <=> 2-Oxoglutarate + Ammonia + NADH + H+ (R00243, EC 1.4.1.2). Catalysed by glutamate dehydrogenase: CRK55350.
- L-erythro-4-Hydroxyglutamate <=> L-1-Pyrroline-3-hydroxy-5-carboxylate. L-1-Pyrroline-3-hydroxy-5-carboxylate + NAD+ + 2 H2O <=> L-erythro-4-Hydroxyglutamate + NADH + H+ (R04444, EC 1.2.1.88). Catalysed by 1-pyrroline-5-carboxylate dehydrogenase: CRK59699.
- L-erythro-4-Hydroxyglutamate <=> L-1-Pyrroline-3-hydroxy-5-carboxylate. L-1-Pyrroline-3-hydroxy-5-carboxylate + NADP+ + 2 H2O <=> L-erythro-4-Hydroxyglutamate + NADPH + H+ (R04445, EC 1.2.1.88). Catalysed by 1-pyrroline-5-carboxylate dehydrogenase: CRK59699.
- L-erythro-4-Hydroxyglutamate <=> L-4-Hydroxyglutamate semialdehyde. L-erythro-4-Hydroxyglutamate + NADH + H+ <=> L-4-Hydroxyglutamate semialdehyde + NAD+ + H2O (R05051, EC 1.2.1.88). Catalysed by 1-pyrroline-5-carboxylate dehydrogenase: CRK59699.
- Glyoxylate <=> Glycolate. Glycolate + Acceptor <=> Glyoxylate + Reduced acceptor (R00476, EC 1.1.99.14). Catalysed by glycolate dehydrogenase FAD-linked subunit: CRK55610, CRK60496.
- L-Serine + Glyoxylate <=> Glycine + Hydroxypyruvate. L-Serine + Pyruvate <=> Hydroxypyruvate + L-Alanine (R00585, EC 2.6.1.51). Catalysed by alanine-glyoxylate transaminase / serine-glyoxylate transaminase / serine-pyruvate transaminase: CRK58092.
- Glycine <=> L-2-Amino-3-oxobutanoic acid. Acetyl-CoA + Glycine <=> CoA + L-2-Amino-3-oxobutanoic acid (R00371, EC 2.3.1.29). Catalysed by glycine C-acetyltransferase: CRK60679.
